bin95.mdl (vicru93/Community-scale-metabolic-modelling-in-AD): Thiamine metabolism
Organism: an organism or community that the file does not name
3 reactions.
The model file names no subsystems; reactions are grouped by the subsystem or pathway that their identifiers have in BiGG, VMH, KEGG or MetaCyc, so a group may be only a fragment of its pathway.

1. 1-Deoxy-D-xylulose-5-phosphate pyruvate-lyase (carboxylating), EC 2.2.1.7
   Pyruvate + H+ + Glyceraldehyde3-phosphate -> CO2 + 1-deoxy-D-xylulose5-phosphate  (cytosol)

2. ATP:thiamine phosphotransferase, EC 2.7.1.89
   ATP + Thiamin -> ADP + H+ + Thiamine phosphate  (cytosol)

3. ATP:thiamin-phosphate phosphotransferase, EC 2.7.4.16
   Thiamine phosphate + ATP + H+ -> ADP + TPP  (cytosol)